One subsystem of Path2Models BMID000000141124, a genome-scale metabolic model of Geobacter sp. (strain FRC-32): 41 reactions and 32 genes.
The model assigns no subsystems; reactions are grouped by the KEGG pathway of their KEGG reaction, so a group may be only a fragment of its pathway. Arrows are two-way because the pipeline did not curate directions.

reaction | equation | compartment | EC | gene rule | PMID
ATP:UMP phosphotransferase | UDP + ADP ⇌ ATP + UMP(2-) | intracellular | 2.7.4.14, 2.7.4.22, 2.7.4.25, 2.7.4.4 | Geob_1520 or Geob_2362 | -
UMP:diphosphate phospho-alpha-D-ribosyltransferase | uracil + 5-phosphoribosyl diphosphate ⇌ diphosphate(3-) + UMP(2-) | intracellular | 2.4.2.9 | Geob_3263 | -
Orotidine-5'-phosphate:diphosphate phospho-alpha-D-ribosyl-transferase | orotate + 5-phosphoribosyl diphosphate ⇌ diphosphate(3-) + orotidine 5'-phosphate(3-) | intracellular | 2.4.2.10 | Geob_2889 | -
orotidine-5'-phosphate carboxy-lyase (UMP-forming) | H(+) + orotidine 5'-phosphate(3-) ⇌ CO(2) + UMP(2-) | intracellular | 4.1.1.23 | Geob_2402 | -
Uridine 5'-monophosphate phosphohydrolase | H2O + UMP(2-) ⇌ uridine + phosphate | intracellular | 3.1.3.1, 3.1.3.2, 3.1.3.25, 3.1.3.31, 3.1.3.5, 3.1.4.16 | Geob_3335 | -
Cytidine aminohydrolase | H(+) + H2O + cytidine ⇌ NH4(+) + uridine | intracellular | 3.5.4.5 | Geob_0581 | -
UTP:ammonia ligase (ADP-forming) | 2 H(+) + CTP(3-) + ADP + phosphate ⇌ UTP (3-) + NH4(+) + ATP | intracellular | 6.3.4.2 | Geob_2273 | -
dCMP aminohydrolase | H(+) + H2O + dCMP(2-) ⇌ NH4(+) + dUMP | intracellular | 3.5.4.12, 3.5.4.14 | Geob_2673 | -
5,10-methylenetetrahydrofolate,NADPH:dUMP C-methyltransferase | H(+) + (6R)-5,10-methylenetetrahydrofolate + dUMP + NADPH ⇌ dTMP + NADP(+) + (6S)-5,6,7,8-tetrahydrofolate | intracellular | 2.1.1.148 | Geob_0683 | -
ATP:dTMP phosphotransferase | dTDP + ADP ⇌ dTMP + ATP | intracellular | 2.7.4.12, 2.7.4.9 | Geob_2152 | -
Thymidylate 5'-phosphohydrolase | H2O + dTMP ⇌ thymidine + phosphate | intracellular | 3.1.3.35, 3.1.3.5 | Geob_3335 | -
NADPH:oxidized-thioredoxin oxidoreductase | H(+) + thioredoxin disulfide + NADPH ⇌ thioredoxin + NADP(+) | intracellular | 1.6.4.5, 1.8.1.9 | Geob_0706 | -
2'-Deoxyuridine 5'-diphosphate:oxidized-thioredoxin 2'-oxidoreductase | thioredoxin + UDP ⇌ thioredoxin disulfide + H2O + dUDP | intracellular | 1.17.4.1 | Geob_3024 | -
ATP:dUDP phosphotransferase | H(+) + ATP + dUDP ⇌ dUTP(3-) + ADP | intracellular | 2.7.4.6 | Geob_3546 | -
dUTP nucleotidohydrolase | H2O + dUTP(3-) ⇌ H(+) + diphosphate(3-) + dUMP | intracellular | 3.6.1.19, 3.6.1.23 | Geob_2699 or Geob_3020 | -
ATP:dUMP phosphotransferase | dUDP + ADP ⇌ dUMP + ATP | intracellular | 2.7.4.14, 2.7.4.22, 2.7.4.25, 2.7.4.4, 2.7.4.9, 2.7.4.- | Geob_2152 | -
UTP:RNA uridylyltransferase | diphosphate(3-) + A 3'-phosphopolynucleotide ⇌ UTP (3-) + A 3'-phosphopolynucleotide | intracellular | 2.7.7.48, 2.7.7.52, 2.7.7.6 | Geob_2144 or Geob_3599 or Geob_3631 or Geob_3632 | -
polyribonucleotide:phosphate uridylyltransferase | UDP + A 3'-phosphopolynucleotide ⇌ A 3'-phosphopolynucleotide + phosphate | intracellular | 2.7.7.8 | Geob_2697 | -
CTP:RNA cytidylyltransferase (DNA-directed) | A 3'-phosphopolynucleotide + CTP(3-) ⇌ diphosphate(3-) + A 3'-phosphopolynucleotide | intracellular | 2.7.7.48, 2.7.7.6 | Geob_2144 or Geob_3599 or Geob_3631 or Geob_3632 | -
polyribonucleotide:phosphate cytidylyltransferase | CDP + A 3'-phosphopolynucleotide ⇌ A 3'-phosphopolynucleotide + phosphate | intracellular | 2.7.7.8 | Geob_2697 | -
Deoxycytidine triphosphate:DNA deoxynucleotidyltransferase (DNA-directed) | diphosphate(3-) + DNA ⇌ dCTP(3-) + DNA | intracellular | 2.7.7.7 | Geob_0002 or Geob_0378 or Geob_1408 or Geob_2151 or Geob_2173 or Geob_3293 | -
ATP:dCDP phosphotransferase | H(+) + ATP + dCDP ⇌ dCTP(3-) + ADP | intracellular | 2.7.4.6 | Geob_3546 | -
deoxythymidine triphosphate:DNA deoxynucleotidyltransferase (DNA-directed) | diphosphate(3-) + DNA ⇌ dTTP(3-) + DNA | intracellular | 2.7.7.7 | Geob_0002 or Geob_0378 or Geob_1408 or Geob_2151 or Geob_2173 or Geob_3293 | -
ATP:dTDP phosphotransferase | H(+) + dTDP + ATP ⇌ dTTP(3-) + ADP | intracellular | 2.7.4.6 | Geob_3546 | -
Uridine triphosphate pyrophosphohydrolase | H(+) + diphosphate(3-) + UMP(2-) ⇌ UTP (3-) + H2O | intracellular | 3.1.3.31, 3.1.4.1, 3.6.1.19, 3.6.1.23, 3.6.1.8, 3.6.1.9 | Geob_3020 | -
ATP:UDP phosphotransferase | H(+) + UDP + ATP ⇌ UTP (3-) + ADP | intracellular | 2.7.4.6 | Geob_3546 | -
UTP:L-glutamine amido-ligase (ADP-forming) | 2 H(+) + CTP(3-) + ADP + L-glutamate + phosphate ⇌ UTP (3-) + H2O + ATP + L-glutamine zwitterion | intracellular | 6.3.4.2 | Geob_2273 | -
hydrogen-carbonate:L-glutamine amido-ligase (ADP-forming, carbamate-phosphorylating) | H2O + 2 ATP + L-glutamine zwitterion + bicarbonate ⇌ 2 H(+) + carbamoyl phosphate(2-) + 2 ADP + L-glutamate + phosphate | intracellular | 6.3.5.5 | Geob_3266 or Geob_3271 | -
carbamoyl-phosphate:L-aspartate carbamoyltransferase | H(+) + N-carbamoyl-L-aspartate(2-) + phosphate ⇌ carbamoyl phosphate(2-) + L-aspartate(1-) | intracellular | 2.1.3.2 | Geob_3264 | -
2'-Deoxycytidine diphosphate:oxidized-thioredoxin 2'-oxidoreductase | thioredoxin + CDP ⇌ thioredoxin disulfide + H2O + dCDP | intracellular | 1.17.4.1 | Geob_3024 | -
ATP:dCMP phosphotransferase | dCDP + ADP ⇌ dCMP(2-) + ATP | intracellular | 2.7.4.14, 2.7.4.25, 2.7.4.- | Geob_2362 | -
2'-Deoxycytidine 5'-monophosphate phosphohydrolase | H2O + dCMP(2-) ⇌ 2'-deoxycytidine + phosphate | intracellular | 3.1.3.-, 3.1.3.5 | Geob_3335 | -
Deoxycytidine aminohydrolase | H(+) + H2O + 2'-deoxycytidine ⇌ NH4(+) + 2'-deoxyuridine | intracellular | 3.5.4.14, 3.5.4.5 | Geob_0581 | -
dCDP nucleotidohydrolase | H2O + dCDP ⇌ H(+) + dCMP(2-) + phosphate | intracellular | 3.6.1.12, 3.6.1.15, 3.6.1.19, 3.6.1.6, 3.6.1.9 | Geob_2362 | -
(S)-dihydroorotate:fumarate oxidoreductase | orotate + succinate(2-) ⇌ (S)-dihydroorotate + fumarate(2-) | intracellular | 1.3.98.1 | Geob_2780 | -
(S)-dihydroorotate amidohydrolase | H2O + (S)-dihydroorotate ⇌ H(+) + N-carbamoyl-L-aspartate(2-) | intracellular | 3.5.2.3 | Geob_3265 | -
(S)-dihydroorotate:quinone oxidoreductase | orotate + a quinol ⇌ a quinone + (S)-dihydroorotate | intracellular | 1.3.5.2 | Geob_2780 | -
(S)-dihydroorotate:NAD+ oxidoreductase | H(+) + NADH(2-) + orotate ⇌ (S)-dihydroorotate + NAD(+) | intracellular | 1.3.1.14, 1.3.3.2, 1.3.99.11 | Geob_2780 | -
ATP:CDP phosphotransferase | H(+) + CDP + ATP ⇌ CTP(3-) + ADP | intracellular | 2.7.4.3, 2.7.4.6 | Geob_3546 | -
ATP:CMP phosphotransferase | CDP + ADP ⇌ ATP + CMP | intracellular | 2.7.4.14, 2.7.4.25, 2.7.4.3 | Geob_2362 | -
Cytidine-5'-monophosphate phosphohydrolase | H2O + CMP ⇌ cytidine + phosphate | intracellular | 3.1.3.1, 3.1.3.2, 3.1.3.5 | Geob_3335 | -

Genes: Geob_3024, Geob_1520, Geob_2362, Geob_0683, Geob_3266, Geob_3271, Geob_3264, Geob_3265, Geob_2780, Geob_2889, Geob_2697, Geob_2144, Geob_3599, Geob_3631, Geob_3632, Geob_3546, Geob_2273, Geob_3263, Geob_3335, Geob_0581, Geob_0706, Geob_0002, Geob_0378, Geob_1408, Geob_2151, Geob_2173, Geob_3293, Geob_2673, Geob_2699, Geob_3020, Geob_2152, Geob_2402

Subsystem: Pyrimidine metabolism